Thiamine metabolism in Staphylococcus aureus subsp aureus LCT SA112
Subsystem of AGORA2 Staphylococcus aureus subsp aureus LCT SA112, a genome-scale metabolic model of Staphylococcus aureus subsp aureus LCT SA112, version 2.01. It holds 9 reactions and 9 genes.

1. tRNA uracil 4-sulfurtransferase
   Adenylyl-[ThiS protein] + S-sulfanylcysteine-[IscS protein] + NADPH <=> AMP + HS-[IscS protein] + NADP+ + Thiocarboxy-[ThiS protein]  (cytosol)
   Genes: 1163749.3.1182_21.peg

2. thiazole phosphate synthesis
   ATP + L-cysteine + 1-deoxy-D-xylulose 5-phosphate + L-tyrosine => 4-Hydroxy-benzyl alcohol + 4-Methyl-5-(2-phosphoethyl)-thiazole + L-alanine + AMP + CO2 + H2O + H+ + Diphosphate  (cytosol)
   Genes: unknown genes and UY5_RS0105990 and unknown genes
   MetaNetX MNXR69971

3. thiamine-phosphate diphosphorylase, EC 2.5.1.3
   2-Methyl-4-amino-5-hydroxymethylpyrimidine diphosphate + 4-Methyl-5-(2-phosphoethyl)-thiazole + H+ => Diphosphate + Thiamin monophosphate  (cytosol)
   Genes: UY5_RS0108280
   MetaNetX MNXR55960

4. Thiamine-phosphate diphosphorylase
   2-Methyl-4-amino-5-hydroxymethylpyrimidine diphosphate + 4-Methyl-5-[2-(phosphonooxy)ethyl]-1,3-thiazole-2-carboxylate + 2 H+ <=> CO2 + Diphosphate + Thiamin monophosphate  (cytosol)
   Genes: 1163749.3.1497_5.peg

5. Thiamin Pyrophosphokinase (Ec 2.7.6.2)
   ATP + Thiamin => AMP + H+ + Thiamine diphosphate  (cytosol)
   Genes: UY5_RS0103445
   KEGG R00619; MetaNetX MNXR104886

6. thiaminase, EC 3.5.99.2
   H2O + Thiamin => 4-Amino-5-hydroxymethyl-2-methylpyrimidine + 4-Methyl-5-(2-hydroxyethyl)-thiazole + H+  (cytosol)
   Genes: UY5_RS0108295
   MetaNetX MNXR5106

7. hydroxymethylpyrimidine kinase (ATP), EC 2.7.1.49
   4-Amino-5-hydroxymethyl-2-methylpyrimidine + ATP => 4-Amino-2-methyl-5-phosphomethylpyrimidine + ADP + H+  (cytosol)
   Genes: UY5_RS0108290
   MetaNetX MNXR2985

8. phosphomethylpyrimidine kinase, EC 2.7.4.7
   4-Amino-2-methyl-5-phosphomethylpyrimidine + ATP => 2-Methyl-4-amino-5-hydroxymethylpyrimidine diphosphate + ADP  (cytosol)
   Genes: 1163749.3.1499_18.peg
   MetaNetX MNXR69768

9. hydroxyethylthiazole kinase, EC 2.7.1.50
   4-Methyl-5-(2-hydroxyethyl)-thiazole + ATP => 4-Methyl-5-(2-phosphoethyl)-thiazole + ADP + H+  (cytosol)
   Genes: UY5_RS0108285
   MetaNetX MNXR2946

Genes: UY5_RS0108285, UY5_RS0108290, 1163749.3.1499_18.peg, 1163749.3.1182_21.peg, UY5_RS0105990, UY5_RS0103445, UY5_RS0108295, UY5_RS0108280, 1163749.3.1497_5.peg